# Metabolic pathways - Keratinibaculum paraultunense (part 1 of 4)
KEGG pathway kpar01100
Organism: Keratinibaculum paraultunense (Prokaryotes > Bacteria > other Bacillota > Keratinibaculum)
Genes are placed on KEGG's reference pathway by orthology. The organism may not use every step.
Class: Pathway map

Fatty acid biosynthesis, elongation (module M00083, complete in this genome)
1. Acetyl-[acyl-carrier protein] + Malonyl-[acyl-carrier protein] <=> Acetoacetyl-[acp]. Acetyl-[acyl-carrier protein] + Malonyl-[acyl-carrier protein] <=> Acetoacetyl-[acp] + CO2 + Acyl-carrier protein (R04355, EC 2.3.1.179). Catalysed by 3-oxoacyl-[acyl-carrier-protein] synthase II: fabF (JL105_02975).
2. Acetoacetyl-[acp] <=> (3R)-3-Hydroxybutanoyl-[acyl-carrier protein]. (3R)-3-Hydroxybutanoyl-[acyl-carrier protein] + NADP+ <=> Acetoacetyl-[acp] + NADPH + H+ (R04533, EC 1.1.1.100). Catalysed by 3-oxoacyl-[acyl-carrier protein] reductase: fabG (JL105_02965).
3. (3R)-3-Hydroxybutanoyl-[acyl-carrier protein] <=> But-2-enoyl-[acyl-carrier protein]. (3R)-3-Hydroxybutanoyl-[acyl-carrier protein] <=> But-2-enoyl-[acyl-carrier protein] + H2O (R04428, EC 4.2.1.59). Catalysed by 3-hydroxyacyl-[acyl-carrier-protein] dehydratase: fabZ (JL105_02945).
4. But-2-enoyl-[acyl-carrier protein] <=> Butyryl-[acp]. Butyryl-[acp] + NAD+ <=> But-2-enoyl-[acyl-carrier protein] + NADH + H+ (R04429, EC 1.3.1.9). Catalysed by enoyl-[acyl-carrier protein] reductase II: fabK (JL105_02955).
5. Butyryl-[acp] + Malonyl-[acyl-carrier protein] <=> 3-Oxohexanoyl-[acp]. Butyryl-[acp] + Malonyl-[acyl-carrier protein] <=> 3-Oxohexanoyl-[acp] + CO2 + Acyl-carrier protein (R04952, EC 2.3.1.179). Catalysed by 3-oxoacyl-[acyl-carrier-protein] synthase II: fabF.
6. 3-Oxohexanoyl-[acp] <=> (3R)-3-Hydroxyhexanoyl-[acyl-carrier protein]. (3R)-3-Hydroxyhexanoyl-[acyl-carrier protein] + NADP+ <=> 3-Oxohexanoyl-[acp] + NADPH + H+ (R04953, EC 1.1.1.100). Catalysed by 3-oxoacyl-[acyl-carrier protein] reductase: fabG.
7. (3R)-3-Hydroxyhexanoyl-[acyl-carrier protein] <=> trans-Hex-2-enoyl-[acp]. (3R)-3-Hydroxyhexanoyl-[acyl-carrier protein] <=> trans-Hex-2-enoyl-[acp] + H2O (R04954, EC 4.2.1.59). Catalysed by 3-hydroxyacyl-[acyl-carrier-protein] dehydratase: fabZ.
8. trans-Hex-2-enoyl-[acp] <=> Hexanoyl-[acp]. Hexanoyl-[acp] + NAD+ <=> trans-Hex-2-enoyl-[acp] + NADH + H+ (R04955, EC 1.3.1.9). Catalysed by enoyl-[acyl-carrier protein] reductase II: fabK.
9. Hexanoyl-[acp] + Malonyl-[acyl-carrier protein] <=> 3-Oxooctanoyl-[acp]. Hexanoyl-[acp] + Malonyl-[acyl-carrier protein] <=> 3-Oxooctanoyl-[acp] + CO2 + Acyl-carrier protein (R04957, EC 2.3.1.179). Catalysed by 3-oxoacyl-[acyl-carrier-protein] synthase II: fabF.
10. 3-Oxooctanoyl-[acp] <=> (3R)-3-Hydroxyoctanoyl-[acyl-carrier protein]. (3R)-3-Hydroxyoctanoyl-[acyl-carrier protein] + NADP+ <=> 3-Oxooctanoyl-[acp] + NADPH + H+ (R04536, EC 1.1.1.100). Catalysed by 3-oxoacyl-[acyl-carrier protein] reductase: fabG.
11. (3R)-3-Hydroxyoctanoyl-[acyl-carrier protein] <=> trans-Oct-2-enoyl-[acp]. (3R)-3-Hydroxyoctanoyl-[acyl-carrier protein] <=> trans-Oct-2-enoyl-[acp] + H2O (R04537, EC 4.2.1.59). Catalysed by 3-hydroxyacyl-[acyl-carrier-protein] dehydratase: fabZ.
12. trans-Oct-2-enoyl-[acp] <=> Octanoyl-[acp]. Octanoyl-[acp] + NAD+ <=> trans-Oct-2-enoyl-[acp] + NADH + H+ (R04958, EC 1.3.1.9). Catalysed by enoyl-[acyl-carrier protein] reductase II: fabK.
13. Octanoyl-[acp] + Malonyl-[acyl-carrier protein] <=> 3-Oxodecanoyl-[acp]. Octanoyl-[acp] + Malonyl-[acyl-carrier protein] <=> 3-Oxodecanoyl-[acp] + CO2 + Acyl-carrier protein (R04960, EC 2.3.1.179). Catalysed by 3-oxoacyl-[acyl-carrier-protein] synthase II: fabF.
14. 3-Oxodecanoyl-[acp] <=> (3R)-3-Hydroxydecanoyl-[acyl-carrier protein]. (3R)-3-Hydroxydecanoyl-[acyl-carrier protein] + NADP+ <=> 3-Oxodecanoyl-[acp] + NADPH (R04534, EC 1.1.1.100). Catalysed by 3-oxoacyl-[acyl-carrier protein] reductase: fabG.
15. (3R)-3-Hydroxydecanoyl-[acyl-carrier protein] <=> trans-Dec-2-enoyl-[acp]. (3R)-3-Hydroxydecanoyl-[acyl-carrier protein] <=> trans-Dec-2-enoyl-[acp] + H2O (R04535, EC 4.2.1.59). Catalysed by 3-hydroxyacyl-[acyl-carrier-protein] dehydratase: fabZ.
16. trans-Dec-2-enoyl-[acp] <=> Decanoyl-[acp]. Decanoyl-[acp] + NAD+ <=> trans-Dec-2-enoyl-[acp] + NADH + H+ (R04961, EC 1.3.1.9). Catalysed by enoyl-[acyl-carrier protein] reductase II: fabK.
17. Decanoyl-[acp] + Malonyl-[acyl-carrier protein] <=> 3-Oxododecanoyl-[acp]. Decanoyl-[acp] + Malonyl-[acyl-carrier protein] <=> 3-Oxododecanoyl-[acp] + CO2 + Acyl-carrier protein (R04963, EC 2.3.1.179). Catalysed by 3-oxoacyl-[acyl-carrier-protein] synthase II: fabF.
18. 3-Oxododecanoyl-[acp] <=> (3R)-3-Hydroxydodecanoyl-[acyl-carrier protein]. (3R)-3-Hydroxydodecanoyl-[acyl-carrier protein] + NADP+ <=> 3-Oxododecanoyl-[acp] + NADPH + H+ (R04964, EC 1.1.1.100). Catalysed by 3-oxoacyl-[acyl-carrier protein] reductase: fabG.
19. (3R)-3-Hydroxydodecanoyl-[acyl-carrier protein] <=> trans-Dodec-2-enoyl-[acp]. (3R)-3-Hydroxydodecanoyl-[acyl-carrier protein] <=> trans-Dodec-2-enoyl-[acp] + H2O (R04965, EC 4.2.1.59). Catalysed by 3-hydroxyacyl-[acyl-carrier-protein] dehydratase: fabZ.
20. trans-Dodec-2-enoyl-[acp] <=> Dodecanoyl-[acyl-carrier protein]. Dodecanoyl-[acyl-carrier protein] + NAD+ <=> trans-Dodec-2-enoyl-[acp] + NADH + H+ (R04724, EC 1.3.1.9). Catalysed by enoyl-[acyl-carrier protein] reductase II: fabK.
21. Dodecanoyl-[acyl-carrier protein] + Malonyl-[acyl-carrier protein] <=> 3-Oxotetradecanoyl-[acp]. Dodecanoyl-[acyl-carrier protein] + Malonyl-[acyl-carrier protein] <=> 3-Oxotetradecanoyl-[acp] + CO2 + Acyl-carrier protein (R04726, EC 2.3.1.179). Catalysed by 3-oxoacyl-[acyl-carrier-protein] synthase II: fabF.
22. 3-Oxotetradecanoyl-[acp] <=> (3R)-3-Hydroxytetradecanoyl-[acyl-carrier protein]. (3R)-3-Hydroxytetradecanoyl-[acyl-carrier protein] + NADP+ <=> 3-Oxotetradecanoyl-[acp] + NADPH + H+ (R04566, EC 1.1.1.100). Catalysed by 3-oxoacyl-[acyl-carrier protein] reductase: fabG.
23. (3R)-3-Hydroxytetradecanoyl-[acyl-carrier protein] <=> trans-Tetradec-2-enoyl-[acp]. (3R)-3-Hydroxytetradecanoyl-[acyl-carrier protein] <=> trans-Tetradec-2-enoyl-[acp] + H2O (R04568, EC 4.2.1.59). Catalysed by 3-hydroxyacyl-[acyl-carrier-protein] dehydratase: fabZ.
24. trans-Tetradec-2-enoyl-[acp] <=> Tetradecanoyl-[acp]. Tetradecanoyl-[acp] + NAD+ <=> trans-Tetradec-2-enoyl-[acp] + NADH + H+ (R04966, EC 1.3.1.9). Catalysed by enoyl-[acyl-carrier protein] reductase II: fabK.
25. Tetradecanoyl-[acp] + Malonyl-[acyl-carrier protein] <=> 3-Oxohexadecanoyl-[acp]. Tetradecanoyl-[acp] + Malonyl-[acyl-carrier protein] <=> 3-Oxohexadecanoyl-[acp] + CO2 + Acyl-carrier protein (R04968, EC 2.3.1.179). Catalysed by 3-oxoacyl-[acyl-carrier-protein] synthase II: fabF.
26. 3-Oxohexadecanoyl-[acp] <=> (3R)-3-Hydroxypalmitoyl-[acyl-carrier protein]. (3R)-3-Hydroxypalmitoyl-[acyl-carrier protein] + NADP+ <=> 3-Oxohexadecanoyl-[acp] + NADPH + H+ (R04543, EC 1.1.1.100). Catalysed by 3-oxoacyl-[acyl-carrier protein] reductase: fabG.
27. (3R)-3-Hydroxypalmitoyl-[acyl-carrier protein] <=> trans-Hexadec-2-enoyl-[acp]. (3R)-3-Hydroxypalmitoyl-[acyl-carrier protein] <=> trans-Hexadec-2-enoyl-[acp] + H2O (R04544, EC 4.2.1.59). Catalysed by 3-hydroxyacyl-[acyl-carrier-protein] dehydratase: fabZ.
28. trans-Hexadec-2-enoyl-[acp] <=> Hexadecanoyl-[acp]. Hexadecanoyl-[acp] + NAD+ <=> trans-Hexadec-2-enoyl-[acp] + NADH + H+ (R04969, EC 1.3.1.9). Catalysed by enoyl-[acyl-carrier protein] reductase II: fabK.

Cobalamin biosynthesis, anaerobic, uroporphyrinogen III => sirohydrochlorin => cobyrinate a,c-diamide (module M00924, complete in this genome)
1. Uroporphyrinogen III <=> Precorrin 2. 2 S-Adenosyl-L-methionine + Uroporphyrinogen III <=> 2 S-Adenosyl-L-homocysteine + Precorrin 2 (R03194, EC 2.1.1.107). Catalysed by uroporphyrinogen III methyltransferase / synthase: cobA (JL105_10220).
2. Precorrin 2 <=> Sirohydrochlorin. Precorrin 2 + NAD+ <=> Sirohydrochlorin + NADH + H+ (R03947, EC 1.3.1.76). Catalysed by precorrin-2 dehydrogenase: JL105_10230.
3. Sirohydrochlorin <=> Cobalt-sirohydrochlorin. Sirohydrochlorin + Cobalt ion <=> Cobalt-sirohydrochlorin + 2 H+ (R05807, EC 4.99.1.3). Catalysed by sirohydrochlorin cobaltochelatase: JL105_07085.
4. Cobalt-sirohydrochlorin <=> Cobalt-factor III. Cobalt-sirohydrochlorin + S-Adenosyl-L-methionine <=> Cobalt-factor III + S-Adenosyl-L-homocysteine (R05808, EC 2.1.1.151). Catalysed by precorrin-2/cobalt-factor-2 C20-methyltransferase: cobI (JL105_07040).
5. Cobalt-factor III <=> Cobalt-precorrin 4. S-Adenosyl-L-methionine + Cobalt-factor III + Reduced acceptor <=> S-Adenosyl-L-homocysteine + Cobalt-precorrin 4 + Acceptor (R11580, EC 2.1.1.272). Catalysed by precorrin-3B C17-methyltransferase / cobalt-factor III methyltransferase: cobJ (JL105_07025).
6. Cobalt-precorrin 4 <=> Cobalt-precorrin 5A. Cobalt-precorrin 4 + S-Adenosyl-L-methionine <=> Cobalt-precorrin 5A + S-Adenosyl-L-homocysteine (R05810, EC 2.1.1.271). Catalysed by precorrin-4/cobalt-precorrin-4 C11-methyltransferase: cobM (JL105_07035).
7. Cobalt-precorrin 5A <=> Cobalt-precorrin 5B. Cobalt-precorrin 5A + H2O <=> Cobalt-precorrin 5B + Acetaldehyde (R07772, EC 3.7.1.12). Catalysed by cobalt-precorrin 5A hydrolase: cbiG (JL105_07030).
8. Cobalt-precorrin 5B <=> Cobalt-precorrin 6. Cobalt-precorrin 5B + S-Adenosyl-L-methionine <=> Cobalt-precorrin 6 + S-Adenosyl-L-homocysteine (R07773, EC 2.1.1.195). Catalysed by cobalt-precorrin-5B (C1)-methyltransferase: cbiD (JL105_07055).
9. Cobalt-precorrin 6 <=> Cobalt-dihydro-precorrin 6. Cobalt-precorrin 6 + NADH + H+ <=> Cobalt-dihydro-precorrin 6 + NAD+ (R05812, EC 1.3.1.106). Catalysed by precorrin-6A/cobalt-precorrin-6A reductase: cobK (JL105_07020).
10. Cobalt-dihydro-precorrin 6 <=> Cobalt-precorrin 7. Cobalt-dihydro-precorrin 6 + S-Adenosyl-L-methionine <=> Cobalt-precorrin 7 + S-Adenosyl-L-homocysteine + CO2 (R07774, EC 2.1.1.196). Catalysed by cobalt-precorrin-6B (C15)-methyltransferase: cbiT (JL105_07045).
11. Cobalt-precorrin 7 <=> Cobalt-precorrin 8. Cobalt-precorrin 7 + S-Adenosyl-L-methionine <=> Cobalt-precorrin 8 + S-Adenosyl-L-homocysteine (R07775, EC 2.1.1.289). Catalysed by cobalt-precorrin-7 (C5)-methyltransferase: cbiE (JL105_07050).
12. Cobalt-precorrin 8 <=> Cobyrinate (R05814, EC 5.4.99.60). Catalysed by precorrin-8X/cobalt-precorrin-8 methylmutase: JL105_07060.
13. Cobyrinate <=> Cob(II)yrinate a,c diamide. Cobyrinate + 2 L-Glutamine + 2 ATP + 2 H2O <=> Cob(II)yrinate a,c diamide + 2 L-Glutamate + 2 ADP + 2 Orthophosphate (R05815, EC 6.3.5.11). Catalysed by cobyrinic acid a,c-diamide synthase: JL105_07065.

Glycolysis (Embden-Meyerhof pathway), glucose => pyruvate (module M00001, complete in this genome)
1. alpha-D-Glucose <=> alpha-D-Glucose 6-phosphate. ATP + alpha-D-Glucose <=> ADP + alpha-D-Glucose 6-phosphate (R01786, EC 2.7.1.2). Catalysed by glucokinase: JL105_07255.
2. alpha-D-Glucose 6-phosphate <=> D-Fructose 6-phosphate (R13199, EC 5.3.1.9). Catalysed by glucose-6-phosphate isomerase: JL105_09975.
3. D-Fructose 6-phosphate <=> D-Fructose 1,6-bisphosphate. ATP + D-Fructose 6-phosphate <=> ADP + D-Fructose 1,6-bisphosphate (R00756, EC 2.7.1.11). Catalysed by 6-phosphofructokinase 1: pfkA (JL105_07820).
4. D-Fructose 1,6-bisphosphate <=> Glycerone phosphate + D-Glyceraldehyde 3-phosphate (R01068, EC 4.1.2.13). Catalysed by fructose-bisphosphate aldolase, class II: JL105_08385.
5. Glycerone phosphate <=> D-Glyceraldehyde 3-phosphate. D-Glyceraldehyde 3-phosphate <=> Glycerone phosphate (R01015, EC 5.3.1.1). Catalysed by triosephosphate isomerase (TIM): JL105_02775.
6. D-Glyceraldehyde 3-phosphate <=> 3-Phospho-D-glyceroyl phosphate. D-Glyceraldehyde 3-phosphate + Orthophosphate + NAD+ <=> 3-Phospho-D-glyceroyl phosphate + NADH + H+ (R01061, EC 1.2.1.12). Catalysed by glyceraldehyde 3-phosphate dehydrogenase (phosphorylating): gap (JL105_02765).
7. 3-Phospho-D-glyceroyl phosphate <=> 3-Phospho-D-glycerate. ATP + 3-Phospho-D-glycerate <=> ADP + 3-Phospho-D-glyceroyl phosphate (R01512, EC 2.7.2.3). Catalysed by phosphoglycerate kinase: JL105_02770.
8. 3-Phospho-D-glycerate <=> 2-Phospho-D-glycerate. 2-Phospho-D-glycerate <=> 3-Phospho-D-glycerate (R01518, EC 5.4.2.12). Catalysed by 2,3-bisphosphoglycerate-independent phosphoglycerate mutase: JL105_02780.
9. 2-Phospho-D-glycerate <=> Phosphoenolpyruvate. 2-Phospho-D-glycerate <=> Phosphoenolpyruvate + H2O (R00658, EC 4.2.1.11). Catalysed by enolase 1/2/3: eno (JL105_02785).
10. Phosphoenolpyruvate <=> Pyruvate. ATP + Pyruvate <=> ADP + Phosphoenolpyruvate (R00200, EC 2.7.1.40). Catalysed by pyruvate kinase: pyk (JL105_07815).

Cobalamin biosynthesis, cobyrinate a,c-diamide => cobalamin (module M00122, complete in this genome)
1. Cob(II)yrinate a,c diamide <=> Adenosyl cobyrinate a,c diamide. 2 ATP + 2 Cob(II)yrinate a,c diamide + [Reduced NADPH---hemoprotein reductase] <=> 2 Triphosphate + 2 Adenosyl cobyrinate a,c diamide + [Oxidized NADPH---hemoprotein reductase] (R12184, EC 2.5.1.17). Catalysed by cob(I)alamin adenosyltransferase: JL105_09990; cob(I)alamin adenosyltransferase: cobO (JL105_01625).
2. Adenosyl cobyrinate a,c diamide <=> Adenosyl cobyrinate hexaamide. Adenosyl cobyrinate a,c diamide + 4 L-Glutamine + 4 ATP + 4 H2O <=> Adenosyl cobyrinate hexaamide + 4 L-Glutamate + 4 Orthophosphate + 4 ADP (R05225, EC 6.3.5.10). Catalysed by adenosylcobyric acid synthase: JL105_07080.
3. Adenosyl cobyrinate hexaamide <=> Adenosyl cobinamide. ATP + Adenosyl cobyrinate hexaamide + (R)-1-Aminopropan-2-ol <=> ADP + Orthophosphate + Adenosyl cobinamide (R07302, EC 6.3.1.10). Catalysed by adenosylcobinamide-phosphate synthase: cobD (JL105_07075).
4. Adenosyl cobinamide <=> Adenosyl cobinamide phosphate. Adenosyl cobinamide + ATP <=> Adenosyl cobinamide phosphate + ADP (R05221, EC 2.7.1.156). Catalysed by adenosylcobinamide kinase / adenosylcobinamide-phosphate guanylyltransferase: cobU (JL105_00320). Alternatively: Adenosyl cobinamide + GTP <=> Adenosyl cobinamide phosphate + GDP (R06558, EC 2.7.1.156). Catalysed by adenosylcobinamide kinase / adenosylcobinamide-phosphate guanylyltransferase: cobU.
Alternative to steps 3-4: Adenosyl cobyrinate hexaamide <=> Adenosyl cobinamide phosphate. Adenosyl cobyrinate hexaamide + D-1-Aminopropan-2-ol O-phosphate + ATP <=> Adenosyl cobinamide phosphate + ADP + Orthophosphate (R06529, EC 6.3.1.10). Catalysed by adenosylcobinamide-phosphate synthase: cobD.
5. Adenosyl cobinamide phosphate <=> Adenosine-GDP-cobinamide. Adenosyl cobinamide phosphate + GTP <=> Adenosine-GDP-cobinamide + Diphosphate (R05222, EC 2.7.7.62). Catalysed by adenosylcobinamide kinase / adenosylcobinamide-phosphate guanylyltransferase: cobU.
6. New starting compound: Dimethylbenzimidazole <=> N1-(5-Phospho-alpha-D-ribosyl)-5,6-dimethylbenzimidazole. Nicotinate D-ribonucleotide + Dimethylbenzimidazole <=> Nicotinate + N1-(5-Phospho-alpha-D-ribosyl)-5,6-dimethylbenzimidazole + H+ (R04148, EC 2.4.2.21). Catalysed by nicotinate-nucleotide--dimethylbenzimidazole phosphoribosyltransferase: cobT (JL105_00315).
7. N1-(5-Phospho-alpha-D-ribosyl)-5,6-dimethylbenzimidazole <=> alpha-Ribazole. N1-(5-Phospho-alpha-D-ribosyl)-5,6-dimethylbenzimidazole + H2O <=> alpha-Ribazole + Orthophosphate (R04594, EC 3.1.3.73). Catalysed by alpha-ribazole phosphatase: JL105_00330.
8. Adenosine-GDP-cobinamide + alpha-Ribazole <=> Cobamide coenzyme. Cobamide coenzyme + GMP <=> Adenosine-GDP-cobinamide + alpha-Ribazole (R05223, EC 2.7.8.26). Catalysed by adenosylcobinamide-GDP ribazoletransferase: cobS (JL105_00325).

Lysine biosynthesis, DAP dehydrogenase pathway, aspartate => lysine (module M00526, complete in this genome)
1. L-Aspartate <=> 4-Phospho-L-aspartate. ATP + L-Aspartate <=> ADP + 4-Phospho-L-aspartate (R00480, EC 2.7.2.4). Catalysed by aspartate kinase: JL105_00485, dapG (JL105_05160).
2. 4-Phospho-L-aspartate <=> L-Aspartate 4-semialdehyde. L-Aspartate 4-semialdehyde + Orthophosphate + NADP+ <=> 4-Phospho-L-aspartate + NADPH + H+ (R02291, EC 1.2.1.11). Catalysed by aspartate-semialdehyde dehydrogenase: JL105_03220.
3. L-Aspartate 4-semialdehyde <=> (2S,4S)-4-Hydroxy-2,3,4,5-tetrahydrodipicolinate. L-Aspartate 4-semialdehyde + Pyruvate <=> (2S,4S)-4-Hydroxy-2,3,4,5-tetrahydrodipicolinate + H2O (R10147, EC 4.3.3.7). Catalysed by 4-hydroxy-tetrahydrodipicolinate synthase: JL105_03215.
4. (2S,4S)-4-Hydroxy-2,3,4,5-tetrahydrodipicolinate <=> 2,3,4,5-Tetrahydrodipicolinate. 2,3,4,5-Tetrahydrodipicolinate + NAD+ + H2O <=> (2S,4S)-4-Hydroxy-2,3,4,5-tetrahydrodipicolinate + NADH + H+ (R04198, EC 1.17.1.8). Catalysed by 4-hydroxy-tetrahydrodipicolinate reductase: JL105_03210. Alternatively: 2,3,4,5-Tetrahydrodipicolinate + NADP+ + H2O <=> (2S,4S)-4-Hydroxy-2,3,4,5-tetrahydrodipicolinate + NADPH + H+ (R04199, EC 1.17.1.8). Catalysed by 4-hydroxy-tetrahydrodipicolinate reductase: JL105_03210.
5. 2,3,4,5-Tetrahydrodipicolinate <=> L-2-Amino-6-oxoheptanedioate. L-2-Amino-6-oxoheptanedioate <=> 2,3,4,5-Tetrahydrodipicolinate + H2O (R04336). Non-enzymatic.
6. L-2-Amino-6-oxoheptanedioate <=> meso-2,6-Diaminoheptanedioate. meso-2,6-Diaminoheptanedioate + NADP+ + H2O <=> L-2-Amino-6-oxoheptanedioate + Ammonia + NADPH + H+ (R02755, EC 1.4.1.16). Catalysed by diaminopimelate dehydrogenase: JL105_02940.
7. meso-2,6-Diaminoheptanedioate <=> L-Lysine. meso-2,6-Diaminoheptanedioate <=> L-Lysine + CO2 (R00451, EC 4.1.1.20). Catalysed by diaminopimelate decarboxylase: lysA (JL105_00340).

Pentose phosphate pathway, non-oxidative phase, fructose-6P => ribose-5P (module M00007, complete in this genome)
1. D-Fructose 6-phosphate + D-Glyceraldehyde 3-phosphate <=> D-Erythrose 4-phosphate + D-Xylulose 5-phosphate (R01067, EC 2.2.1.1). Catalysed by transketolase: JL105_01505, JL105_01510.
2. D-Erythrose 4-phosphate + D-Fructose 6-phosphate <=> Sedoheptulose 7-phosphate + D-Glyceraldehyde 3-phosphate. Sedoheptulose 7-phosphate + D-Glyceraldehyde 3-phosphate <=> D-Erythrose 4-phosphate + D-Fructose 6-phosphate (R08575, EC 2.2.1.2). Catalysed by transaldolase: fsa (JL105_08380).
3. Sedoheptulose 7-phosphate + D-Glyceraldehyde 3-phosphate <=> D-Ribose 5-phosphate + D-Xylulose 5-phosphate (R01641, EC 2.2.1.1). Catalysed by transketolase: JL105_01505, JL105_01510.
4. D-Xylulose 5-phosphate <=> D-Ribulose 5-phosphate. D-Ribulose 5-phosphate <=> D-Xylulose 5-phosphate (R01529, EC 5.1.3.1). Catalysed by ribulose-phosphate 3-epimerase: JL105_05670.
5. D-Ribulose 5-phosphate <=> D-Ribose 5-phosphate. D-Ribose 5-phosphate <=> D-Ribulose 5-phosphate (R01056, EC 5.3.1.6). Catalysed by ribose 5-phosphate isomerase B: rpiB (JL105_08315).

Coenzyme A biosynthesis, pantothenate => CoA (module M00120, complete in this genome)
1. Pantothenate <=> D-4'-Phosphopantothenate. ATP + Pantothenate <=> ADP + D-4'-Phosphopantothenate (R03018, EC 2.7.1.33). Catalysed by type III pantothenate kinase: JL105_09800.
2. D-4'-Phosphopantothenate <=> (R)-4'-Phosphopantothenoyl-L-cysteine. CTP + D-4'-Phosphopantothenate + L-Cysteine <=> CMP + Diphosphate + (R)-4'-Phosphopantothenoyl-L-cysteine (R04231, EC 6.3.2.5). Catalysed by phosphopantothenoylcysteine decarboxylase / phosphopantothenate---cysteine ligase: coaBC (JL105_05720).
3. (R)-4'-Phosphopantothenoyl-L-cysteine <=> Pantetheine 4'-phosphate. (R)-4'-Phosphopantothenoyl-L-cysteine <=> Pantetheine 4'-phosphate + CO2 (R03269, EC 4.1.1.36). Catalysed by phosphopantothenoylcysteine decarboxylase / phosphopantothenate---cysteine ligase: coaBC.
4. Pantetheine 4'-phosphate <=> Dephospho-CoA. ATP + Pantetheine 4'-phosphate <=> Diphosphate + Dephospho-CoA (R03035, EC 2.7.7.3). Catalysed by pantetheine-phosphate adenylyltransferase: coaD (JL105_05620).
5. Dephospho-CoA <=> CoA. ATP + Dephospho-CoA <=> ADP + CoA (R00130, EC 2.7.1.24). Catalysed by dephospho-CoA kinase: JL105_03625.

Polyamine biosynthesis, arginine => agmatine => putrescine => spermidine (module M00133, complete in this genome)
1. L-Arginine <=> Agmatine. L-Arginine <=> Agmatine + CO2 (R00566, EC 4.1.1.19). Catalysed by arginine decarboxylase: JL105_02180.
2. Agmatine <=> Putrescine. Agmatine + H2O <=> Putrescine + Urea (R01157, EC 3.5.3.11). Catalysed by agmatinase: speB (JL105_02190).
3. New starting compound: S-Adenosyl-L-methionine <=> S-Adenosylmethioninamine. S-Adenosyl-L-methionine + H+ <=> S-Adenosylmethioninamine + CO2 (R00178, EC 4.1.1.50). Catalysed by S-adenosylmethionine decarboxylase: speD (JL105_02175).
4. S-Adenosylmethioninamine + Putrescine <=> Spermidine. S-Adenosylmethioninamine + Putrescine <=> 5'-Methylthioadenosine + Spermidine (R01920, EC 2.5.1.16). Catalysed by spermidine synthase: speE (JL105_00750), speE (JL105_02185).

C1-unit interconversion, prokaryotes (module M00140, complete in this genome)
1. Tetrahydrofolate <=> 5,10-Methylenetetrahydrofolate. 5,10-Methylenetetrahydrofolate + Glycine + H2O <=> Tetrahydrofolate + L-Serine (R00945, EC 2.1.2.1). Catalysed by glycine hydroxymethyltransferase: JL105_05835.
2. 5,10-Methylenetetrahydrofolate <=> 5,10-Methenyltetrahydrofolate. 5,10-Methylenetetrahydrofolate + NADP+ <=> 5,10-Methenyltetrahydrofolate + NADPH (R01220, EC 1.5.1.5). Catalysed by methylenetetrahydrofolate dehydrogenase (NADP+) / methenyltetrahydrofolate cyclohydrolase: JL105_04135.
3. 5,10-Methenyltetrahydrofolate <=> 10-Formyltetrahydrofolate. 5,10-Methenyltetrahydrofolate + H2O <=> 10-Formyltetrahydrofolate + H+ (R01655, EC 3.5.4.9). Catalysed by methylenetetrahydrofolate dehydrogenase (NADP+) / methenyltetrahydrofolate cyclohydrolase: JL105_04135; methenyltetrahydrofolate cyclohydrolase: JL105_11300.
4. 10-Formyltetrahydrofolate <=> Tetrahydrofolate. Tetrahydrofolate + Formate + ATP <=> ADP + Orthophosphate + 10-Formyltetrahydrofolate (R00943, EC 6.3.4.3). Catalysed by formate--tetrahydrofolate ligase: JL105_02165.

Histidine degradation, histidine => N-formiminoglutamate => glutamate (module M00045, complete in this genome)
1. L-Histidine <=> Urocanate. L-Histidine <=> Urocanate + Ammonia (R01168, EC 4.3.1.3). Catalysed by histidine ammonia-lyase: hutH (JL105_06150).
2. Urocanate <=> 4-Imidazolone-5-propanoate. 4-Imidazolone-5-propanoate <=> Urocanate + H2O (R02914, EC 4.2.1.49). Catalysed by urocanate hydratase: JL105_06145.
3. 4-Imidazolone-5-propanoate <=> N-Formimino-L-glutamate. 4-Imidazolone-5-propanoate + H2O <=> N-Formimino-L-glutamate (R02288, EC 3.5.2.7). Catalysed by imidazolonepropionase: JL105_06135.
4. N-Formimino-L-glutamate <=> N-Formyl-L-glutamate. Reaction R02286. No gene is listed for this step.
5. N-Formyl-L-glutamate <=> L-Glutamate. Reaction R00525. No gene is listed for this step.
Alternative to steps 4-5: N-Formimino-L-glutamate <=> L-Glutamate. 5-Formiminotetrahydrofolate + L-Glutamate <=> Tetrahydrofolate + N-Formimino-L-glutamate (R02287, EC 2.1.2.5). Catalysed by glutamate formiminotransferase / 5-formyltetrahydrofolate cyclo-ligase: ftcD (JL105_06140).

Glycine cleavage system (module M00621, complete in this genome)
1. Glycine + Lipoylprotein <=> [Protein]-S8-aminomethyldihydrolipoyllysine + CO2 (R03425, EC 1.4.4.2). Catalysed by glycine cleavage system P protein (glycine dehydrogenase) subunit 1: gcvPA (JL105_09315); glycine cleavage system P protein (glycine dehydrogenase) subunit 2: gcvPB (JL105_09310).
2. [Protein]-S8-aminomethyldihydrolipoyllysine + Tetrahydrofolate <=> Dihydrolipoylprotein + 5,10-Methylenetetrahydrofolate + Ammonia (R04125, EC 2.1.2.10). Catalysed by glycine cleavage system T protein (aminomethyltransferase): gcvT (JL105_09325).
3. Dihydrolipoylprotein <=> Lipoylprotein. Dihydrolipoylprotein + NAD+ <=> Lipoylprotein + NADH + H+ (R03815, EC 1.8.1.4). Catalysed by dihydrolipoyl dehydrogenase: lpdA (JL105_09305).
4. From the substrate of step 2: Glycine + Tetrahydrofolate <=> Ammonia + 5,10-Methylenetetrahydrofolate. Glycine + Tetrahydrofolate + NAD+ <=> 5,10-Methylenetetrahydrofolate + Ammonia + CO2 + NADH + H+ (R01221, EC 1.4.1.27). Catalysed by glycine cleavage system P protein (glycine dehydrogenase) subunit 1: gcvPA; glycine cleavage system P protein (glycine dehydrogenase) subunit 2: gcvPB; dihydrolipoyl dehydrogenase: lpdA; glycine cleavage system T protein (aminomethyltransferase): gcvT; glycine cleavage system H protein: gcvH (JL105_09320).

Pyruvate oxidation, pyruvate => acetyl-CoA (module M00307, complete in this genome)
1. Pyruvate + Thiamin diphosphate => 2-(alpha-Hydroxyethyl)thiamine diphosphate. Reaction R00014. No gene is listed for this step.
2. 2-(alpha-Hydroxyethyl)thiamine diphosphate + Enzyme N6-(lipoyl)lysine => [Dihydrolipoyllysine-residue acetyltransferase] S-acetyldihydrolipoyllysine + Thiamin diphosphate. Reaction R03270. No gene is listed for this step.
3. [Dihydrolipoyllysine-residue acetyltransferase] S-acetyldihydrolipoyllysine => Acetyl-CoA + Enzyme N6-(dihydrolipoyl)lysine. Reaction R02569. No gene is listed for this step.
Alternative to steps 1-3: Pyruvate <=> Acetyl-CoA. Pyruvate + CoA + NAD+ <=> Acetyl-CoA + CO2 + NADH + H+ (R00209, EC 1.2.1.104). Catalysed by dihydrolipoyl dehydrogenase: lpdA. Alternatively: 2 Reduced ferredoxin + Acetyl-CoA + CO2 + 2 H+ <=> 2 Oxidized ferredoxin + Pyruvate + CoA (R01196, EC 1.2.7.1, 1.2.7.11). Catalysed by 2-oxoglutarate/2-oxoacid ferredoxin oxidoreductase subunit alpha: JL105_04945, JL105_09120; 2-oxoglutarate/2-oxoacid ferredoxin oxidoreductase subunit beta: JL105_04950, JL105_09115; pyruvate-ferredoxin/flavodoxin oxidoreductase: nifJ (JL105_07910). Alternatively: Pyruvate + CoA + Oxidized flavodoxin <=> Acetyl-CoA + CO2 + Reduced flavodoxin (R10866, EC 1.2.8.1). Catalysed by pyruvate-ferredoxin/flavodoxin oxidoreductase: nifJ.
4. Enzyme N6-(dihydrolipoyl)lysine <=> Enzyme N6-(lipoyl)lysine. Enzyme N6-(dihydrolipoyl)lysine + NAD+ <=> Enzyme N6-(lipoyl)lysine + NADH + H+ (R07618, EC 1.8.1.4). Catalysed by dihydrolipoyl dehydrogenase: lpdA.

Thiamine salvage pathway, HMP/HET => TMP (module M00899, complete in this genome)
1. 5-(2-Hydroxyethyl)-4-methylthiazole <=> 4-Methyl-5-(2-phosphooxyethyl)thiazole. ATP + 5-(2-Hydroxyethyl)-4-methylthiazole <=> ADP + 4-Methyl-5-(2-phosphooxyethyl)thiazole (R04448, EC 2.7.1.50). Catalysed by hydroxyethylthiazole kinase: thiM (JL105_02820).
2. New starting compound: 4-Amino-5-hydroxymethyl-2-methylpyrimidine <=> 4-Amino-2-methyl-5-(phosphooxymethyl)pyrimidine. ATP + 4-Amino-5-hydroxymethyl-2-methylpyrimidine <=> ADP + 4-Amino-2-methyl-5-(phosphooxymethyl)pyrimidine (R03471, EC 2.7.1.49). Catalysed by hydroxymethylpyrimidine/phosphomethylpyrimidine kinase: thiD (JL105_02835).
3. 4-Amino-2-methyl-5-(phosphooxymethyl)pyrimidine <=> 4-Amino-5-hydroxymethyl-2-methylpyrimidine diphosphate. ATP + 4-Amino-2-methyl-5-(phosphooxymethyl)pyrimidine <=> ADP + 4-Amino-5-hydroxymethyl-2-methylpyrimidine diphosphate (R04509, EC 2.7.4.7). Catalysed by hydroxymethylpyrimidine/phosphomethylpyrimidine kinase: thiD.
4. 4-Amino-5-hydroxymethyl-2-methylpyrimidine diphosphate + 4-Methyl-5-(2-phosphooxyethyl)thiazole <=> Thiamin monophosphate. 4-Amino-5-hydroxymethyl-2-methylpyrimidine diphosphate + 4-Methyl-5-(2-phosphooxyethyl)thiazole <=> Diphosphate + Thiamin monophosphate (R03223, EC 2.5.1.3). Catalysed by thiamine-phosphate pyrophosphorylase: JL105_02825.

C10-C20 isoprenoid biosynthesis, bacteria (module M00364, complete in this genome)
1. Dimethylallyl diphosphate + Isopentenyl diphosphate <=> Geranyl diphosphate. Dimethylallyl diphosphate + Isopentenyl diphosphate <=> Diphosphate + Geranyl diphosphate (R01658, EC 2.5.1.1). Catalysed by geranylgeranyl diphosphate synthase, type II: JL105_04790.
2. Geranyl diphosphate + Isopentenyl diphosphate <=> trans,trans-Farnesyl diphosphate. Geranyl diphosphate + Isopentenyl diphosphate <=> Diphosphate + trans,trans-Farnesyl diphosphate (R02003, EC 2.5.1.10). Catalysed by geranylgeranyl diphosphate synthase, type II: JL105_04790.
3. trans,trans-Farnesyl diphosphate + Isopentenyl diphosphate <=> Geranylgeranyl diphosphate. trans,trans-Farnesyl diphosphate + Isopentenyl diphosphate <=> Diphosphate + Geranylgeranyl diphosphate (R02061, EC 2.5.1.29). Catalysed by geranylgeranyl diphosphate synthase, type II: JL105_04790.

GDP-Man biosynthesis, Fru-6P => GDP-Man (module M01000, complete in this genome)
1. D-Fructose 6-phosphate <=> D-Mannose 6-phosphate. D-Mannose 6-phosphate <=> D-Fructose 6-phosphate (R00772, EC 5.3.1.8). Catalysed by mannose-6-phosphate isomerase: manA (JL105_08810).
2. D-Mannose 6-phosphate <=> D-Mannose 1-phosphate (R01818, EC 5.4.2.8). Catalysed by mannose-1-phosphate guanylyltransferase / phosphomannomutase: JL105_06285.
3. D-Mannose 1-phosphate <=> GDP-mannose. GTP + D-Mannose 1-phosphate <=> Diphosphate + GDP-mannose (R00885, EC 2.7.7.13). Catalysed by mannose-1-phosphate guanylyltransferase / phosphomannomutase: JL105_06285.

Cysteine biosynthesis, serine => cysteine (module M00021, complete in this genome)
1. L-Serine <=> O-Acetyl-L-serine. L-Serine + Acetyl-CoA <=> O-Acetyl-L-serine + CoA (R00586, EC 2.3.1.30). Catalysed by serine O-acetyltransferase: cysE (JL105_03150).
2. O-Acetyl-L-serine + Hydrogen sulfide <=> L-Cysteine. O-Acetyl-L-serine + Hydrogen sulfide <=> L-Cysteine + Acetate (R00897, EC 2.5.1.47). Catalysed by cysteine synthase: cysK (JL105_03145).

Phosphate acetyltransferase-acetate kinase pathway, acetyl-CoA => acetate (module M00579, complete in this genome)
1. Acetyl-CoA <=> Acetyl phosphate. Acetyl-CoA + Orthophosphate <=> CoA + Acetyl phosphate (R00230, EC 2.3.1.8). Catalysed by putative phosphotransacetylase: JL105_04260.
2. Acetyl phosphate <=> Acetate. ATP + Acetate <=> ADP + Acetyl phosphate (R00315, EC 2.7.2.1). Catalysed by acetate kinase: JL105_05595.

Reductive pentose phosphate cycle (Calvin cycle) (module M00165, partly present)
1. CO2 + D-Ribulose 1,5-bisphosphate <=> 3-Phospho-D-glycerate. Reaction R00024. No gene is listed for this step.
2. 3-Phospho-D-glycerate <=> 3-Phospho-D-glyceroyl phosphate. Reaction R01512 (JL105_02770), as in step 7 of module M00001.
3. 3-Phospho-D-glyceroyl phosphate <=> D-Glyceraldehyde 3-phosphate. Reaction R01061 (gap), as in step 6 of module M00001.
4. D-Glyceraldehyde 3-phosphate <=> Glycerone phosphate. Reaction R01015 (JL105_02775), as in step 5 of module M00001.
5. D-Glyceraldehyde 3-phosphate + Glycerone phosphate <=> D-Fructose 1,6-bisphosphate. Reaction R01068 (JL105_08385), as in step 4 of module M00001.
6. D-Fructose 1,6-bisphosphate <=> D-Fructose 6-phosphate. D-Fructose 1,6-bisphosphate + H2O <=> D-Fructose 6-phosphate + Orthophosphate (R00762, EC 3.1.3.11). Catalysed by fructose-1,6-bisphosphatase II: glpX (JL105_08370), glpX (JL105_08375).
7. D-Fructose 6-phosphate + D-Glyceraldehyde 3-phosphate <=> D-Erythrose 4-phosphate + D-Xylulose 5-phosphate. Reaction R01067 (JL105_01505, JL105_01510), as in step 1 of module M00007.
8. D-Erythrose 4-phosphate + Glycerone phosphate <=> Sedoheptulose 1,7-bisphosphate. Sedoheptulose 1,7-bisphosphate <=> Glycerone phosphate + D-Erythrose 4-phosphate (R01829, EC 4.1.2.13). Catalysed by fructose-bisphosphate aldolase, class II: JL105_08385.
9. From the product of step 7: D-Erythrose 4-phosphate + D-Fructose 6-phosphate <=> Sedoheptulose 7-phosphate + D-Glyceraldehyde 3-phosphate. Reaction R08575 (fsa), as in step 2 of module M00007.
10. From the product of step 8: Sedoheptulose 1,7-bisphosphate <=> Sedoheptulose 7-phosphate. Reaction R01845. No gene is listed for this step.
11. Sedoheptulose 7-phosphate + D-Glyceraldehyde 3-phosphate <=> D-Ribose 5-phosphate + D-Xylulose 5-phosphate. Reaction R01641 (JL105_01505, JL105_01510), as in step 3 of module M00007.
12. D-Ribose 5-phosphate <=> D-Ribulose 5-phosphate. Reaction R01056 (rpiB), as in step 5 of module M00007.
13. From the product of step 11: D-Xylulose 5-phosphate <=> D-Ribulose 5-phosphate. Reaction R01529 (JL105_05670), as in step 4 of module M00007.
14. D-Ribulose 5-phosphate <=> D-Ribulose 1,5-bisphosphate. Reaction R01523. No gene is listed for this step.

Tetrahydrofolate biosynthesis, GTP => THF (module M00126, partly present)
1. GTP <=> Formamidopyrimidine nucleoside triphosphate. GTP + H2O <=> Formamidopyrimidine nucleoside triphosphate (R00428, EC 3.5.4.16). Catalysed by GTP cyclohydrolase IB: JL105_06575.
2. Formamidopyrimidine nucleoside triphosphate <=> 2,5-Diaminopyrimidine nucleoside triphosphate. Formamidopyrimidine nucleoside triphosphate + H2O <=> 2,5-Diaminopyrimidine nucleoside triphosphate + Formate (R05046, EC 3.5.4.16). Catalysed by GTP cyclohydrolase IB: JL105_06575.
3. 2,5-Diaminopyrimidine nucleoside triphosphate <=> 2,5-Diamino-6-(5'-triphosphoryl-3',4'-trihydroxy-2'-oxopentyl)-amino-4-oxopyrimidine (R05048, EC 3.5.4.16). Catalysed by GTP cyclohydrolase IB: JL105_06575.
4. 2,5-Diamino-6-(5'-triphosphoryl-3',4'-trihydroxy-2'-oxopentyl)-amino-4-oxopyrimidine <=> 7,8-Dihydroneopterin 3'-triphosphate. 7,8-Dihydroneopterin 3'-triphosphate + H2O <=> 2,5-Diamino-6-(5'-triphosphoryl-3',4'-trihydroxy-2'-oxopentyl)-amino-4-oxopyrimidine (R04639, EC 3.5.4.16). Catalysed by GTP cyclohydrolase IB: JL105_06575.
5. 7,8-Dihydroneopterin 3'-triphosphate <=> Dihydroneopterin phosphate. Reaction R04638. No gene is listed for this step.
6. Dihydroneopterin phosphate <=> 7,8-Dihydroneopterin. Reaction R04621. No gene is listed for this step.
Alternative to steps 5-6: 7,8-Dihydroneopterin 3'-triphosphate <=> 7,8-Dihydroneopterin. 7,8-Dihydroneopterin 3'-triphosphate + 3 H2O <=> 7,8-Dihydroneopterin + 3 Orthophosphate (R04620, EC 3.1.3.1). Catalysed by alkaline phosphatase: JL105_10245.
7. 7,8-Dihydroneopterin <=> 6-(Hydroxymethyl)-7,8-dihydropterin. 7,8-Dihydroneopterin <=> Glycolaldehyde + 6-(Hydroxymethyl)-7,8-dihydropterin (R03504, EC 4.1.2.25). Catalysed by dihydroneopterin aldolase / 2-amino-4-hydroxy-6-hydroxymethyldihydropteridine diphosphokinase: folK (JL105_06565).
8. 6-(Hydroxymethyl)-7,8-dihydropterin <=> 6-Hydroxymethyl-7,8-dihydropterin diphosphate. ATP + 6-(Hydroxymethyl)-7,8-dihydropterin <=> AMP + 6-Hydroxymethyl-7,8-dihydropterin diphosphate (R03503, EC 2.7.6.3). Catalysed by 2-amino-4-hydroxy-6-hydroxymethyldihydropteridine diphosphokinase: folK.
9. From the product of step 7: 6-(Hydroxymethyl)-7,8-dihydropterin <=> Dihydropteroate. 6-(Hydroxymethyl)-7,8-dihydropterin + 4-Aminobenzoate <=> Dihydropteroate + H2O (R03066, EC 2.5.1.15). Catalysed by dihydropteroate synthase: folP (JL105_06570).
10. From the product of step 8: 6-Hydroxymethyl-7,8-dihydropterin diphosphate <=> Dihydropteroate. 6-Hydroxymethyl-7,8-dihydropterin diphosphate + 4-Aminobenzoate <=> Diphosphate + Dihydropteroate (R03067, EC 2.5.1.15). Catalysed by dihydropteroate synthase: folP.
11. Dihydropteroate <=> Dihydrofolate. ATP + Dihydropteroate + L-Glutamate <=> ADP + Orthophosphate + Dihydrofolate (R02237, EC 6.3.2.12, 6.3.2.17). Catalysed by dihydrofolate synthase / folylpolyglutamate synthase: JL105_03175.
12. Dihydrofolate <=> Tetrahydrofolate. Reaction R00936 or R00939. No gene is listed for this step.

Histidine biosynthesis, PRPP => histidine (module M00026, partly present)
1. 5-Phospho-alpha-D-ribose 1-diphosphate <=> 1-(5-Phospho-D-ribosyl)-ATP. 1-(5-Phospho-D-ribosyl)-ATP + Diphosphate <=> ATP + 5-Phospho-alpha-D-ribose 1-diphosphate (R01071, EC 2.4.2.17). Catalysed by ATP phosphoribosyltransferase: JL105_00080; ATP phosphoribosyltransferase regulatory subunit: JL105_00075.
